One subsystem of Path2Models BMID000000140400, a genome-scale metabolic model of Eubacterium limosum (strain KIST612): 15 reactions and 20 genes.
The model assigns no subsystems; reactions are grouped by the KEGG pathway of their KEGG reaction, so a group may be only a fragment of its pathway. Arrows are two-way because the pipeline did not curate directions.

1. UDP-N-acetylmuramoyl-L-alanyl-D-glutamyl-meso-2,6-diaminoheptanedioate:D-alanyl-D-alanine ligase(ADP-forming), EC 6.3.2.10, 6.3.2.15
   H(+) + UDP-N-acetylmuramoyl-L-alanyl-D-glutamyl-6-carboxy-L-lysyl-D-alanyl-D-alanine + ADP + phosphate <=> UDP-N-acetylmuramoyl-L-alanyl-D-gamma-glutamyl-meso-2,6-diaminoheptanedioate(4-) + ATP + D-alanyl-D-alanine  (intracellular)
   Genes: ELI_2530 or MetaCyc_GH0C_2526_MONOMER

2. UDP-N-acetylmuramoyl-L-alanyl-D-glutamyl-L-lysine:alanyl-D-alanine ligase (ADP-forming), EC 6.3.2.10
   H(+) + ADP + UDP-N-acetyl-alpha-D-muramoyl-L-alanyl-gamma-D-glutamyl-L-lysyl-D-alanyl-D-alanine + phosphate <=> ATP + D-alanyl-D-alanine + UDP-N-acetylmuramoyl-L-alanyl-D-gamma-glutamyl-L-lysine(3-)  (intracellular)
   Genes: ELI_2530

3. D-alanine:D-alanine ligase (ADP-forming), EC 6.3.2.4
   H(+) + D-alanyl-D-alanine + ADP + phosphate <=> 2 D-alanine zwitterion + ATP  (intracellular)
   Genes: MetaCyc_GH0C_4179_MONOMER

4. UDP-N-acetylmuramoyl-L-alanyl-D-glutamate:L-lysine gamma-ligase (ADP-forming), EC 6.3.2.7
   H(+) + ADP + UDP-N-acetylmuramoyl-L-alanyl-D-gamma-glutamyl-L-lysine(3-) + phosphate <=> ATP + L-lysinium(1+) + UDP-N-acetylmuramoyl-L-alanyl-D-glutamate(4-)  (intracellular)
   Genes: MetaCyc_GH0C_2526_MONOMER

5. UDP-N-acetylmuramoyl-L-alanyl-D-glutamate:(L)-meso-2,6-diaminoheptanedioate gamma-ligase (ADP-forming), EC 6.3.2.13
   H(+) + UDP-N-acetylmuramoyl-L-alanyl-D-gamma-glutamyl-meso-2,6-diaminoheptanedioate(4-) + ADP + phosphate <=> ATP + meso-2,6-diaminopimelic acid dizwitterion + UDP-N-acetylmuramoyl-L-alanyl-D-glutamate(4-)  (intracellular)
   Genes: ELI_0490 or MetaCyc_GH0C_2526_MONOMER

6. UDP-N-acetylmuramoyl-L-alanine:D-glutamate ligase(ADP-forming), EC 6.3.2.9
   H(+) + ADP + phosphate + UDP-N-acetylmuramoyl-L-alanyl-D-glutamate(4-) <=> UDP-N-acetylmuramoyl-L-alaninate(3-) + ATP + D-glutamate  (intracellular)
   Genes: ELI_2528 or MetaCyc_GH0C_2524_MONOMER

7. UDP-N-acetylmuramate:L-alanine ligase (ADP-forming), EC 6.3.2.8
   H(+) + UDP-N-acetylmuramoyl-L-alaninate(3-) + ADP + phosphate <=> ATP + L-alanine zwitterion + UDP-N-acetyl-alpha-D-muramate  (intracellular)
   Genes: ELI_3802 or MetaCyc_GH0C_3865_MONOMER

8. UDP-N-acetylmuramate:NADP+ oxidoreductase, EC 1.1.1.158
   H(+) + NADH(2-) + UDP-N-acetyl-3-O-(1-carboxylatovinyl)-alpha-D-glucosamine <=> UDP-N-acetyl-alpha-D-muramate + NAD(+)  (intracellular)
   Genes: ELI_1162

9. UDP-N-acetylmuramate:NADP+ oxidoreductase, EC 1.1.1.158
   H(+) + UDP-N-acetyl-3-O-(1-carboxylatovinyl)-alpha-D-glucosamine + NADPH <=> NADP(+) + UDP-N-acetyl-alpha-D-muramate  (intracellular)
   Genes: ELI_1162 or MetaCyc_GH0C_1160_MONOMER

10. undecaprenyl-diphosphate phosphohydrolase, EC 3.6.1.27
   H2O + Undecaprenyl diphosphate <=> H(+) + ditrans,octacis-undecaprenyl phosphate + phosphate  (intracellular)
   Genes: ELI_3979 or ELI_3980 or MetaCyc_GH0C_4040_MONOMER or MetaCyc_GH0C_4041_MONOMER

11. UDPMurAc(oyl-L-Ala-D-gamma-Glu-L-Lys-D-Ala-D-Ala):undecaprenyl-phosphate phospho-N-acetylmuramoyl-pentapeptide-transferase, EC 2.7.8.13
   undecaprenyldiphosphonato-N-acetylmuramoyl-L-alanyl-D-gamma-glutamyl-L-lysyl-D-alanyl-D-alanine + UMP(2-) <=> UDP-N-acetyl-alpha-D-muramoyl-L-alanyl-gamma-D-glutamyl-L-lysyl-D-alanyl-D-alanine + ditrans,octacis-undecaprenyl phosphate  (intracellular)
   Genes: ELI_2529

12. UDP-N-acetylmuramoyl-L-alanyl-gamma-D-glutamyl-meso-2,6-diaminopimeloyl-D-alanyl-D-alanine:undecaprenyl-phosphate phospho-N-acetylmuramoyl-pentapeptide-transferase, EC 2.7.8.13
   UDP-N-acetylmuramoyl-L-alanyl-D-glutamyl-6-carboxy-L-lysyl-D-alanyl-D-alanine + ditrans,octacis-undecaprenyl phosphate <=> N-acetylmuramoyl-L-alanyl-D-glutamyl-meso-2,6-diaminopimelyl-D-alanyl-D-alanine-diphosphoundecaprenol + UMP(2-)  (intracellular)
   Genes: ELI_2529 or MetaCyc_GH0C_2525_MONOMER

13. UDP-N-acetyl-D-glucosamine:undecaprenyl-diphospho-N-acetylmuramoyl-L-alanyl-gamma-D-glutamyl-meso-2,6-diaminopimeloyl-D-alanyl-D-alanine 4-beta-N-acetylglucosaminlytransferase, EC 2.4.1.227
   H(+) + N-acetylmuramoyl-L-alanyl-D-glutamyl-meso-2,6-diaminopimelyl-D-alanyl-D-alanine-diphosphoundecaprenyl-N-acetylglucosamine + UDP <=> N-acetylmuramoyl-L-alanyl-D-glutamyl-meso-2,6-diaminopimelyl-D-alanyl-D-alanine-diphosphoundecaprenol + UDP-N-acetyl-alpha-D-glucosamine(2-)  (intracellular)
   Genes: ELI_2526 or MetaCyc_GH0C_2522_MONOMER

14. Phosphoenolpyruvate:UDP-N-acetyl-D-glucosamine 1-carboxyvinyl-transferase, EC 2.5.1.7
   UDP-N-acetyl-alpha-D-glucosamine(2-) + phosphoenolpyruvate <=> UDP-N-acetyl-3-O-(1-carboxylatovinyl)-alpha-D-glucosamine + phosphate  (intracellular)
   Genes: ELI_0147 or MetaCyc_GH0C_147_MONOMER

15. UDP-N-acetyl-D-glucosamine:N-acetyl-alpha-D-muramyl(oyl-L-Ala-gamma-D-Glu-L-Lys-D-Ala-D-Ala)-diphosphoundecaprenol 4-beta-N-acetylglucosaminlytransferase, EC 2.4.1.227
   H(+) + undecaprenyldiphosphonato-N-acetyl-(N-acetylglucosaminyl)muramoyl-L-alanyl-gamma-D-glutamyl-L-lysyl-D-alanyl-D-alanine + UDP <=> undecaprenyldiphosphonato-N-acetylmuramoyl-L-alanyl-D-gamma-glutamyl-L-lysyl-D-alanyl-D-alanine + UDP-N-acetyl-alpha-D-glucosamine(2-)  (intracellular)
   Genes: ELI_2526 or MetaCyc_GH0C_2522_MONOMER

Genes: ELI_2530, MetaCyc_GH0C_2526_MONOMER, ELI_0490, ELI_3802, MetaCyc_GH0C_3865_MONOMER, ELI_2528, MetaCyc_GH0C_2524_MONOMER, ELI_0147, MetaCyc_GH0C_147_MONOMER, ELI_1162, MetaCyc_GH0C_1160_MONOMER, ELI_3979, ELI_3980, MetaCyc_GH0C_4040_MONOMER, MetaCyc_GH0C_4041_MONOMER, ELI_2526, MetaCyc_GH0C_2522_MONOMER, ELI_2529, MetaCyc_GH0C_2525_MONOMER, MetaCyc_GH0C_4179_MONOMER

Subsystem: Peptidoglycan biosynthesis